Benzoate degradation in Streptococcus agalactiae CJB111
Subsystem of 342617.7 (emmamglass/PATHGENN), a genome-scale metabolic model of Streptococcus agalactiae CJB111. It holds 7 reactions and 8 genes.
The model file names no subsystems; reactions are grouped by the subsystem or pathway that their identifiers have in BiGG, VMH, KEGG or MetaCyc, so a group may be only a fragment of its pathway.
Identifiers like sbg:SBG_1505 are KEGG genes, often of other species, which seem to stand in for this genome's matching genes.

1. 4-Carboxymuconolactone carboxy-lyase (rxn02483_c), EC 4.1.1.44
   4-Carboxymuconolactone + H+ → 3-oxoadipate-enol-lactone + CO2  (cytosol)
   Genes: sbg:SBG_1505 or mpe:MYPE1860 or sagm:BSA_5140

2. 4-Carboxymethylbut-3-en-4-olide enol-lactonohydrolase (rxn02144_c), EC 3.1.1.24
   3-oxoadipate-enol-lactone + H2O ⇌ 3-Oxoadipate + H+  (cytosol)
   Genes: pig:EGT29_27580

3. benzoate 1,2-dioxygenase (rxn03897_c), EC 1.14.12.10
   NADH + O2 + H+ + Benzoate → cis-1,2-dihydroxybenzoate + NAD  (cytosol)
   Genes: sfd:USDA257_c54430

4. rxn03898 (rxn03898_c), EC 1.14.12.10
   NADPH + O2 + H+ + Benzoate → NADP + cis-1,2-dihydroxybenzoate  (cytosol)
   Genes: sfd:USDA257_c54430

5. Catechol:oxygen 2,3-oxidoreductase(decyclizing) (rxn00587_c), EC 1.13.11.2
   Catechol + O2 → 2-Hydroxymuconic semialdehyde + H+  (cytosol)
   Genes: emu:EMQU_2386 or sak:SAK_2019

6. 2,3-dihydroxybenzenesulfonate 2,3-dioxygenase (rxn07602_c), EC 1.13.11.2
   3-Sulfocatechol + H2O + O2 → 2-Hydroxymuconate + 2 H+ + Sulfite  (cytosol)
   Genes: emu:EMQU_2386 or sak:SAK_2019

7. 4-oxalocrotonate tautomerase (rxn02788_c), EC 5.3.2.-, 5.3.2.6
   2-Hydroxymuconate ⇌ 4-Oxalocrotonate  (cytosol)
   Genes: sag:SAG1079